A KEGG organism pathway
Organism: Streptococcus salivarius JIM8777 (Prokaryotes > Bacteria > Bacilli > Streptococcus)
Derived from the reference map by orthology, which does not show that the pathway is active here.
Only part of this genome's gene assignments is listed here.

## Reactions
- D-Fructose 6-phosphate <=> D-Mannose 6-phosphate. D-Mannose 6-phosphate <=> D-Fructose 6-phosphate (R00772, EC 5.3.1.8). Catalysed by mannose-6-phosphate isomerase: pmi (SALIVA_1364), SALIVA_1802.
- D-Fructose => D-Fructose 6-phosphate. ATP + D-Fructose <=> ADP + D-Fructose 6-phosphate (R00760, EC 2.7.1.4). Catalysed by fructokinase: scrK (SALIVA_1803).
- D-Fructose 6-phosphate => D-Fructose 1,6-bisphosphate. ATP + D-Fructose 6-phosphate <=> ADP + D-Fructose 1,6-bisphosphate (R00756, EC 2.7.1.11). Catalysed by 6-phosphofructokinase 1: pfkA (SALIVA_0891).
- D-Fructose 1,6-bisphosphate <=> D-Glyceraldehyde 3-phosphate. D-Fructose 1,6-bisphosphate <=> Glycerone phosphate + D-Glyceraldehyde 3-phosphate (R01068, EC 4.1.2.13). Catalysed by fructose-bisphosphate aldolase, class II: fba (SALIVA_1958).
- D-Glyceraldehyde 3-phosphate <=> Glycerone phosphate (R01015, EC 5.3.1.1). Catalysed by triosephosphate isomerase (TIM): tpiA (SALIVA_0472).
- D-Fructose 1-phosphate <=> Glycerone phosphate + D-Glyceraldehyde (R02568, EC 4.1.2.13). Catalysed by fructose-bisphosphate aldolase, class II: fba.
- D-Fructose 1-phosphate => D-Fructose 1,6-bisphosphate. ATP + D-Fructose 1-phosphate <=> ADP + D-Fructose 1,6-bisphosphate (R13203, EC 2.7.1.56). Catalysed by 1-phosphofructokinase: SALIVA_0382.
- D-Fructose => D-Fructose 1-phosphate. Protein N(pi)-phospho-L-histidine + D-Fructose <=> Protein histidine + D-Fructose 1-phosphate (R03232, EC 2.7.1.202). Catalysed by fructose PTS system EIIBC or EIIC component: fruA (SALIVA_0383).
- D-Mannose => D-Mannose 6-phosphate. Protein N(pi)-phospho-L-histidine + D-Mannose <=> Protein histidine + D-Mannose 6-phosphate (R02630, EC 2.7.1.191). Catalysed by mannose PTS system EIIAB component: manL (SALIVA_0305), manX (SALIVA_0309); mannose PTS system EIIC component: manM (SALIVA_0304); mannose PTS system EIID component: manN (SALIVA_0303), ptnD (SALIVA_0307).
- Fructan => D-Fructose. Fructan(n+1) + H2O <=> D-Fructose + Fructan(n) (R00879, EC 3.2.1.80). Catalysed by fructan beta-fructosidase: SALIVA_1307.

Name of this pathway: Fructose and mannose metabolism - Streptococcus salivarius JIM8777
KEGG pathway stj00051
Class: Metabolism > Carbohydrate metabolism
